AGORA 1.03 Lysinibacillus sphaericus C3-41: Oxidative phosphorylation
Organism: Lysinibacillus sphaericus C3-41
6 reactions and 15 genes.

- 4 H+ [cytosol] + 0.5 O2 [cytosol] + Ubiquinol-8 [cytosol] → H2O [cytosol] + 4 H+ [extracellular space] + Ubiquinone-8 [cytosol]. Cytochrome Cbb3 oxidase (Ubiquinol), encoded by (444177.5.peg.2975 and 444177.5.peg.2978) or (444177.5.peg.4059 and 444177.5.peg.4063).
- 4 H+ [cytosol] + Menaquinol 8 [cytosol] + 0.5 O2 [cytosol] → H2O [cytosol] + 4 H+ [extracellular space] + Menaquinone 8 [cytosol]. Cytochrome oxidase, proton pump (Menaquinol), encoded by (444177.5.peg.2975 and 444177.5.peg.2978) or (444177.5.peg.4059 and 444177.5.peg.4063).
- H2O + Diphosphate → H+ + 2 phosphate in the cytosol. Inorganic Diphosphatase (EC 3.6.1.1), encoded by g.1506.peg.4034 or g.1506.peg.3698.
- 2 Ferrocytochrome C + 2 H+ + 0.5 O2 → 2 Ferricytochrome c + H2O in the cytosol. cytochrome-c oxidase (2 protons), encoded by (g.1506.peg.519 or g.1506.peg.666) or g.1506.peg.237 or g.1506.peg.837 or g.1506.peg.892.
- 2 Ferricytochrome c [cytosol] + H+ [cytosol] + Menaquinol 7 [cytosol] ⇌ 2 Ferrocytochrome C [cytosol] + 3 H+ [extracellular space] + Menaquinone 7 [cytosol]. Cytochrome-c reductase (menaquinol 7: 3 protons), encoded by g.1506.peg.1234 and (g.1506.peg.1280 or g.1506.peg.1307) and g.1506.peg.1478.
- 2 Ferrocytochrome C [cytosol] + 6 H+ [cytosol] + 0.5 O2 [cytosol] → 2 Ferricytochrome c [cytosol] + H2O [cytosol] + 4 H+ [extracellular space]. cytochrome-c oxidase (H+/e- = 2) (EC 1.9.3.1), encoded by g.1506.peg.837 and (g.1506.peg.666 or g.1506.peg.519) and g.1506.peg.237 and g.1506.peg.892.

Genes: 444177.5.peg.2975, 444177.5.peg.2978, 444177.5.peg.4059, 444177.5.peg.4063, g.1506.peg.519, g.1506.peg.666, g.1506.peg.237, g.1506.peg.837, g.1506.peg.892, g.1506.peg.1234, g.1506.peg.1280, g.1506.peg.1307, g.1506.peg.1478, g.1506.peg.4034, g.1506.peg.3698